Reactions with no subsystem in Lactiplantibacillus plantarum (part 1 of 2)
Subsystem of Lactobacillus plantarum strain SF2A35B (Tjmoutinho/Lactobacillus), a genome-scale metabolic model of Lactiplantibacillus plantarum. It holds 286 reactions and 246 genes.

1. N-Acyl-L-aspartate amidohydrolase, EC 3.5.1.15
   H2O + N-Acyl-L-aspartate <-> L-Aspartate + Carboxylic acid  (cytosol)
   Genes: 1590_._174_._peg_._2684

2. aminopeptidase, EC 3.4.13.18
   H2O + gly-asp-L <-> Glycine + L-Aspartate  (cytosol)
   Genes: 1590_._174_._peg_._1204 or 1590_._174_._peg_._2248

3. Gly-Phe aminopeptidase, EC 3.4.11.2
   H2O + Gly-Phe <-> Glycine + L-Phenylalanine  (cytosol)
   Genes: 1590_._174_._peg_._1204 or 1590_._174_._peg_._2248

4. aminopeptidase, EC 3.4.13.18
   H2O + L-alanylglycine <-> Glycine + L-Alanine  (cytosol)
   Genes: 1590_._174_._peg_._1204 or 1590_._174_._peg_._2248

5. Gly-Try aminopeptidase, EC 3.4.11.2
   H2O + Gly-Tyr <-> Glycine + L-Tyrosine  (cytosol)
   Genes: 1590_._174_._peg_._1204 or 1590_._174_._peg_._2248

6. aminopeptidase, EC 3.4.13.18
   H2O + Gly-Gln <-> Glycine + L-Glutamine  (cytosol)
   Genes: 1590_._174_._peg_._1204 or 1590_._174_._peg_._2248

7. Gly-Cys aminopeptidase, EC 3.4.11.2
   H2O + Gly-Cys <-> Glycine + L-Cysteine  (cytosol)
   Genes: 1590_._174_._peg_._1204 or 1590_._174_._peg_._2248

8. methionyl aminopeptidase
   H2O + gly-glu-L <-> L-Glutamate + Glycine  (cytosol)
   Genes: 1590_._174_._peg_._1204 or 1590_._174_._peg_._2248

9. 10-Formyltetrahydrofolate:L-glutamate ligase (ADP-forming), EC 6.3.2.12, 6.3.2.17
   ATP + L-Glutamate + 10-Formyltetrahydrofolate -> ADP + Phosphate + H+ + 10-Formyl-THF-L-glutamate  (cytosol)
   Genes: (1590_._174_._peg_._1122 or 1590_._174_._peg_._854) and (1590_._174_._peg_._1122 or 1590_._174_._peg_._854)

10. methionyl aminopeptidase
   H2O + ala-L-glu-L <-> L-Glutamate + L-Alanine  (cytosol)
   Genes: 1590_._174_._peg_._1204 or 1590_._174_._peg_._2248

11. 4-Hydroxy-L-glutamate:2-oxoglutarate aminotransferase, EC 2.6.1.23
   2-Oxoglutarate + 4-Hydroxy-L-glutamate <-> L-Glutamate + 4-Hydroxy-2-oxoglutarate  (cytosol)
   Genes: 1590_._174_._peg_._1246 or 1590_._174_._peg_._1592 or 1590_._174_._peg_._1593 or 1590_._174_._peg_._2101 or 1590_._174_._peg_._2103 or 1590_._174_._peg_._547 or 1590_._174_._peg_._928

12. ATP:L-glutamate 1-phosphotransferase, EC 2.7.2.13
   ATP + L-Glutamate + H+ <-> ADP + L-Glutamyl 1-phosphate  (cytosol)
   Genes: 1590_._174_._peg_._1354

13. GramPositiveBiomass auto biomass
   41.2914 ATP + 0.00793966 NAD + 0.00793966 NADP + 0.00793966 CoA + 0.00793966 FAD + 0.00793966 Pyridoxal phosphate + 0.00793966 S-Adenosyl-L-methionine + 0.261005 L-Glutamate + 0.00793966 Heme + 0.00793966 Mn2+ + 0.409331 Glycine + 0.00793966 Zn2+ + 0.267561 L-Alanine + 0.0424026 GTP + 0.323695 L-Lysine + 0.148326 L-Aspartate + 0.00793966 GSH + 0.00793966 Sulfate + 0.193398 L-Arginine + 0.0261242 CTP + 0.261005 L-Glutamine + 0.216753 L-Serine + 0.00793966 TPP + 0.00793966 Cu2+ + 0.113498 L-Methionine + 0.0282247 UTP + 0.00793966 Ca2+ + 0.0544956 L-Tryptophan + 0.176189 L-Phenylalanine + 41.257 H+ + 0.11104 L-Tyrosine + 0.056954 L-Cysteine + 0.00793966 Tetrahydrofolate + 0.00793966 Cl- + 0.34746 L-Leucine + 0.0149263 dATP + 0.00793966 Putrescine + 0.0819482 L-Histidine + 0.161028 L-Proline + 0.148326 L-Asparagine + 0.00793966 Co2+ + 0.307716 L-Valine + 0.186842 L-Threonine + 0.00793966 Calomide + 0.00793966 10-Formyltetrahydrofolate + 0.00793966 K+ + 0.00793966 Riboflavin + 0.0119486 dGTP + 0.00793966 Mg + 0.00793966 Spermidine + 0.270429 L-Isoleucine + 0.00793966 5-Methyltetrahydrofolate + 0.0119486 dCTP + 0.0149263 TTP + 0.00793966 Siroheme + 0.00180606 Bactoprenyl diphosphate + 0.00793966 Fe2+ + 0.00793966 fe3 + 0.00180606 tcam + 0.00793966 ACP + 0.00793966 2-Demethylmenaquinone 8 + 0.00793966 Menaquinone 8 + 0.00858713 phosphatidylethanolamine dioctadecanoyl + 0.00858713 Phosphatidylglycerol dioctadecanoyl + 0.00793966 Ubiquinone-8 + 0.00180606 Peptidoglycan polymer (n subunits) + 0.00180606 glycerol teichoic acid (n=45), linked, unsubstituted + 0.00180606 glycerol teichoic acid (n=45), linked, D-ala substituted + 0.00180606 glycerol teichoic acid (n=45), linked, glucose substituted + 0.00858713 Diisoheptadecanoylphosphatidylethanolamine + 0.00858713 Dianteisoheptadecanoylphosphatidylethanolamine + 0.00858713 Diisoheptadecanoylphosphatidylglycerol + 0.00858713 Dianteisoheptadecanoylphosphatidylglycerol + 0.00180606 Stearoyllipoteichoic acid (n=24), linked, unsubstituted + 0.00180606 Isoheptadecanoyllipoteichoic acid (n=24), linked, unsubstituted + 0.00180606 Anteisoheptadecanoyllipoteichoic acid (n=24), linked, unsubstituted + 0.00180606 Stearoyllipoteichoic acid (n=24), linked, glucose substituted + 0.00180606 Isoheptadecanoyllipoteichoic acid (n=24), linked, glucose substituted + 0.00180606 Anteisoheptadecanoyllipoteichoic acid (n=24), linked, glucose substituted + 0.00180606 Stearoyllipoteichoic acid (n=24), linked, N-acetyl-D-glucosamine + 0.00180606 Isoheptadecanoyllipoteichoic acid (n=24), linked, N-acetyl-D-glucosamine + 0.00180606 Anteisoheptadecanoyllipoteichoic acid (n=24), linked, N-acetyl-D-glucosamine + 0.00180606 Stearoyllipoteichoic acid (n=24), linked, D-alanine substituted + 0.00180606 Isoheptadecanoyllipoteichoic acid (n=24), linked, D-alanine substituted + 0.00180606 Anteisoheptadecanoyllipoteichoic acid (n=24), linked, D-alanine substituted + 0.00858713 Stearoylcardiolipin (B. subtilis) + 0.00858713 Isoheptadecanoylcardiolipin (B. subtilis) + 0.00858713 Anteisoheptadecanoylcardiolipin (B. subtilis) + Protein biosynthesis + DNA replication + RNA transcription -> 45.354 H2O + 41.257 ADP + 41.2491 Phosphate + 0.184896 PPi + 0.00793966 Dimethylbenzimidazole + 0.00793966 Cobinamide + Biomass + 0.00793966 apo-ACP + 0.00722423 Peptidoglycan polymer (n-1 subunits)  (cytosol)

14. Teichoic acid (glucose substituted) export, EC 3.6.3.40
   Prenol-45n teichoic acid-glucose substituted + Peptidoglycan polymer (n-1 subunits) <-> H+ + Undecaprenylphosphate + glycerol teichoic acid (n=45), linked, glucose substituted  (cytosol)
   Genes: 1590_._174_._peg_._2572 and 1590_._174_._peg_._2573

15. Teichoic acid (unsubstituted) export, EC 3.6.3.40
   Prenol-45n teichoic acid + Peptidoglycan polymer (n-1 subunits) <-> H+ + Undecaprenylphosphate + glycerol teichoic acid (n=45), linked, unsubstituted  (cytosol)
   Genes: 1590_._174_._peg_._2572 and 1590_._174_._peg_._2573

16. Teichoic acid (D-alanine substituted) export, EC 3.6.3.40
   Prenol-45n teichoic acid-alanine substituted + Peptidoglycan polymer (n-1 subunits) <-> H+ + Undecaprenylphosphate + glycerol teichoic acid (n=45), linked, D-ala substituted  (cytosol)
   Genes: 1590_._174_._peg_._2572 and 1590_._174_._peg_._2573

17. Peptidoglycan subunit synthesis
   Undecaprenyl-diphospho-N-acetylmuramoyl--N-acetylglucosamine-L-ala-D-glu-meso-2-6-diaminopimeloyl-D-ala-D-ala + Peptidoglycan polymer (n-1 subunits) <-> Bactoprenyl diphosphate + Peptidoglycan polymer (n subunits)  (cytosol)
   Genes: 1590_._174_._peg_._2106 or 1590_._174_._peg_._558

18. methionyl aminopeptidase
   H2O + ala-L-Thr-L <-> L-Alanine + L-Threonine  (cytosol)
   Genes: 1590_._174_._peg_._1204 or 1590_._174_._peg_._2248

19. aminopeptidase, EC 3.4.13.18
   H2O + Ala-Gln <-> L-Alanine + L-Glutamine  (cytosol)
   Genes: 1590_._174_._peg_._1204 or 1590_._174_._peg_._2248

20. aminopeptidase, EC 3.4.13.18
   H2O + ala-L-asp-L <-> L-Alanine + L-Aspartate  (cytosol)
   Genes: 1590_._174_._peg_._1204 or 1590_._174_._peg_._2248

21. aminopeptidase, EC 3.4.13.18
   H2O + Ala-His <-> L-Alanine + L-Histidine  (cytosol)
   Genes: 1590_._174_._peg_._1204 or 1590_._174_._peg_._2248

22. methionyl aminopeptidase
   H2O + H+ + met-L-ala-L <-> L-Alanine + L-Methionine  (cytosol)
   Genes: 1590_._174_._peg_._1204 or 1590_._174_._peg_._2248

23. aminopeptidase, EC 3.4.13.18
   H2O + Gly-Met <-> Glycine + L-Methionine  (cytosol)
   Genes: 1590_._174_._peg_._1204 or 1590_._174_._peg_._2248

24. Gly-Leu aminopeptidase, EC 3.4.11.2
   H2O + Gly-Leu <-> Glycine + L-Leucine  (cytosol)
   Genes: 1590_._174_._peg_._1204 or 1590_._174_._peg_._2248

25. Glycodeoxycholate amidohydrolase, EC 3.5.1.24
   H2O + Glycodeoxycholate <-> Glycine + Deoxycholate  (cytosol)
   Genes: 1590_._174_._peg_._3060

26. methionyl aminopeptidase
   H2O + gly-asn-L <-> Glycine + L-Asparagine  (cytosol)
   Genes: 1590_._174_._peg_._1204 or 1590_._174_._peg_._2248

27. Taurodeoxycholate amidohydrolase, EC 3.5.1.24
   H2O + Taurodeoxycholate <-> Taurine + Deoxycholate  (cytosol)
   Genes: 1590_._174_._peg_._3060

28. L-Histidinol:NAD+ oxidoreductase, EC 1.1.1.23
   H2O + 2 NAD + L-Histidinol <-> 2 NADH + 3 H+ + L-Histidine  (cytosol)
   Genes: 1590_._174_._peg_._2721

29. thiazole phosphate synthesis
   ATP + L-Tyrosine + L-Cysteine + 1-deoxy-D-xylulose5-phosphate -> H2O + CO2 + PPi + AMP + L-Alanine + 2 H+ + 4-Methyl-5--2-phosphoethyl-thiazole + 4-Hydroxy-benzylalcohol  (cytosol)
   Genes: 1590_._174_._peg_._713

30. O-Succinyl-L-homoserine succinate-lyase (adding cysteine), EC 2.5.1.48
   Succinate + H+ + Cystathionine <-> L-Cysteine + O-Succinyl-L-homoserine  (cytosol)
   Genes: 1590_._174_._peg_._2668

31. O-Acylcarnitine acylhydrolase, EC 3.1.1.28
   H2O + O-Acylcarnitine <-> Carboxylic acid + H+ + Carnitine  (cytosol)
   Genes: 1590_._174_._peg_._2964

32. rxn07056, EC 3.5.1.1, 3.5.1.12, 3.5.1.19
   H2O + Amide <-> NH3 + Carboxylic acid  (cytosol)
   Genes: 1590_._174_._peg_._184 or 1590_._174_._peg_._2480 or 1590_._174_._peg_._2710 or 1590_._174_._peg_._955

33. isohexadecanoyl-lipoteichoic acid synthesis (n=24), linked, unsubstituted, EC 2.7.8.12
   24 CDPglycerol + Diglucosyl-1,2 diisohexadecanoylglycerol <-> 24 CMP + 24 H+ + Isohexadecanoyllipoteichoic acid (n=24), linked, unsubstituted  (cytosol)
   Genes: 1590_._174_._peg_._1193

34. isohexadecanoyl-lipoteichoic acid synthesis (n=24), unlinked, D-alanine substituted
   24 ATP + 24 D-Alanine + Isohexadecanoyllipoteichoic acid (n=24), linked, unsubstituted -> 24 PPi + 24 AMP + 48 H+ + Isohexadecanoyllipoteichoic acid (n=24), linked, D-alanine substituted  (cytosol)
   Genes: 1590_._174_._peg_._3048

35. isohexadecanoyl-lipoteichoic acid synthesis (n=24), linked, glucose substituted, EC 2.4.1.52
   24 UDP-glucose + Isohexadecanoyllipoteichoic acid (n=24), linked, unsubstituted <-> 24 UDP + Isohexadecanoyllipoteichoic acid (n=24), linked, glucose substituted  (cytosol)
   Genes: 1590_._174_._peg_._2033 or 1590_._174_._peg_._2034 or 1590_._174_._peg_._2035 or 1590_._174_._peg_._686

36. [Acyl-carrier-protein] acetyltransferase
   CoA + Myristoyl-ACP <-> Myristoyl-CoA + ACP  (cytosol)
   Genes: 1590_._174_._peg_._649

37. stearyl-ACP:[acyl-carrier-protein] transferase, EC 2.3.1.3
   CoA + H+ + Octodecanoyl-ACP <-> strcoa + ACP  (cytosol)
   Genes: 1590_._174_._peg_._649

38. 13-methyl-tetra-decanoyl-ACP:[acyl-carrier-protein] transferase, EC 2.3.1.0
   CoA + 2 H+ + 13-methyl-tetra-decanoyl-ACP <-> fa3coa + ACP  (cytosol)
   Genes: 1590_._174_._peg_._649

39. 2-methylbutanoyl-CoA:[acyl-carrier-protein] transferase, EC 2.3.1.0
   2-Methylbutyryl-CoA + ACP <-> CoA + H+ + 2-methylbutyryl-ACP  (cytosol)
   Genes: 1590_._174_._peg_._649

40. 4-methyl-3-oxo-hexanoyl-ACP:malonyl-[acyl-carrier-protein] C-acyltransferase (decarboxylating), EC 2.3.1.0
   Malonyl-acyl-carrierprotein- + 2-methylbutyryl-ACP -> CO2 + ACP + 4-methyl-3-oxo-hexanoyl-ACP  (cytosol)
   Genes: (1590_._174_._peg_._651 or 1590_._174_._peg_._999) and 1590_._174_._peg_._647

41. 2-methylpropionyl-CoA:[acyl-carrier-protein] transferase, EC 2.3.1.0
   Isobutyryl-CoA + ACP <-> CoA + H+ + isobutyryl-ACP  (cytosol)
   Genes: 1590_._174_._peg_._649

42. 2-methylpropionyl-ACP:malonyl-[acyl-carrier-protein] C-acyltransferase (decarboxylating), EC 2.3.1.0
   Malonyl-acyl-carrierprotein- + isobutyryl-ACP -> CO2 + ACP + 4-methyl-3-oxo-pentanoyl-ACP  (cytosol)
   Genes: (1590_._174_._peg_._651 or 1590_._174_._peg_._999) and 1590_._174_._peg_._647

43. 14-methyl-hexa-decanoyl-ACP:[acyl-carrier-protein] transferase, EC 2.3.1.0
   CoA + 2 H+ + 14-methyl-hexa-decanoyl-ACP <-> fa12coa + ACP  (cytosol)
   Genes: 1590_._174_._peg_._649

44. anteisoheptadecanoyl-glycerol-3-phosphate O-acyltransferase, EC 2.3.1.15
   Glycerol-3-phosphate + fa12coa -> CoA + 1-anteisoheptadecanoyl-sn-glycerol 3-phosphate  (cytosol)

45. anteisoheptadecanoyl-1-acylglycerol-3-phosphate O-acyltransferase, EC 2.3.1.51
   fa12coa + 1-anteisoheptadecanoyl-sn-glycerol 3-phosphate -> CoA + H+ + 1,2-dianteisoheptadecanoyl-sn-glycerol 3-phosphate  (cytosol)

46. anteisoheptadecanoyl-phosphatidate cytidylyltransferase, EC 2.7.7.41
   CTP + 1,2-dianteisoheptadecanoyl-sn-glycerol 3-phosphate <-> PPi + H+ + CDP-1,2-dianteisoheptadecanoylglycerol  (cytosol)
   Genes: 1590_._174_._peg_._3017

47. anteisoheptadecanoyl-CDPdiacylglycerol:sn-glycerol-3-phosphate 3-phosphatidyltransferase, EC 2.7.8.5
   Glycerol-3-phosphate + CDP-1,2-dianteisoheptadecanoylglycerol <-> CMP + Dianteisoheptadecanoylphosphatidylglycerophosphate  (cytosol)
   Genes: 1590_._174_._peg_._1107

48. anteisoheptadecanoyl-Phosphatidylglycerophosphate phosphohydrolase, EC 3.1.3.27
   H2O + Dianteisoheptadecanoylphosphatidylglycerophosphate -> Phosphate + H+ + Dianteisoheptadecanoylphosphatidylglycerol  (cytosol)

49. anteisoheptadecanoyl-cardiolipin synthase
   2 Dianteisoheptadecanoylphosphatidylglycerol -> Glycerol + Anteisoheptadecanoylcardiolipin (B. subtilis)  (cytosol)

50. Glycerophosphodiester phosphodiesterase (Glycerophosphoglycerol), EC 3.1.4.46
   H2O + Glycerophosphoglycerol <-> H+ + Glycerol-3-phosphate + Glycerol  (cytosol)
   Genes: 1590_._174_._peg_._2049 or 1590_._174_._peg_._2230 or 1590_._174_._peg_._2701

51. isopentadecanoyl-CDPdiacylglycerol:sn-glycerol-3-phosphate 3-phosphatidyltransferase, EC 2.7.8.5
   Glycerol-3-phosphate + CDP-1,2-diisopentadecanoylglycerol <-> CMP + Diisopentadecanoylphosphatidylglycerophosphate  (cytosol)
   Genes: 1590_._174_._peg_._1107

52. anteisopentadecanoyl-CDPdiacylglycerol:sn-glycerol-3-phosphate 3-phosphatidyltransferase, EC 2.7.8.5
   Glycerol-3-phosphate + CDP-1,2-dianteisopentadecanoylglycerol <-> CMP + Dianteisopentadecanoylphosphatidylglycerophosphate  (cytosol)
   Genes: 1590_._174_._peg_._1107

53. Phosphatidylglycerol synthase (n-C16:0), EC 2.7.8.5
   Glycerol-3-phosphate + CDP-1,2-dihexadecanoylglycerol <-> CMP + Phosphatidylglycerophosphate dihexadecanoyl  (cytosol)
   Genes: 1590_._174_._peg_._1107

54. Phosphatidylglycerol synthase (n-C18:1), EC 2.7.8.5
   Glycerol-3-phosphate + CDP-1,2-dioctadec-11-enoylglycerol <-> CMP + Phosphatidylglycerophosphate dioctadec-11-enoyl  (cytosol)
   Genes: 1590_._174_._peg_._1107

55. isohexadecanoyl-CDPdiacylglycerol:sn-glycerol-3-phosphate 3-phosphatidyltransferase, EC 2.7.8.5
   Glycerol-3-phosphate + CDP-1,2-diisohexadecanoylglycerol <-> CMP + Diisohexadecanoylphosphatidylglycerophosphate  (cytosol)
   Genes: 1590_._174_._peg_._1107

56. Phosphatidylglycerol synthase (n-C18:0), EC 2.7.8.5
   Glycerol-3-phosphate + CDP-1,2-dioctadecanoylglycerol <-> CMP + Phosphatidylglycerophosphate dioctadecanoyl  (cytosol)
   Genes: 1590_._174_._peg_._1107

57. Phosphatidylglycerol synthase (n-C14:1), EC 2.7.8.5
   Glycerol-3-phosphate + CDP-1,2-ditetradec-7-enoylglycerol <-> CMP + Phosphatidylglycerophosphate ditetradec-7-enoyl  (cytosol)
   Genes: 1590_._174_._peg_._1107

58. Phosphatidylglycerol synthase (n-C14:0), EC 2.7.8.5
   Glycerol-3-phosphate + CDP-1,2-ditetradecanoylglycerol <-> CMP + Phosphatidylglycerophosphate ditetradecanoyl  (cytosol)
   Genes: 1590_._174_._peg_._1107

59. isoheptadecanoyl-CDPdiacylglycerol:sn-glycerol-3-phosphate 3-phosphatidyltransferase, EC 2.7.8.5
   Glycerol-3-phosphate + CDP-1,2-diisoheptadecanoylglycerol <-> CMP + Diisoheptadecanoylphosphatidylglycerophosphate  (cytosol)
   Genes: 1590_._174_._peg_._1107

60. isoheptadecanoyl-Phosphatidylglycerophosphate phosphohydrolase, EC 3.1.3.27
   H2O + Diisoheptadecanoylphosphatidylglycerophosphate -> Phosphate + H+ + Diisoheptadecanoylphosphatidylglycerol  (cytosol)

61. isoheptadecanoyl-cardiolipin synthase
   2 Diisoheptadecanoylphosphatidylglycerol -> Glycerol + Isoheptadecanoylcardiolipin (B. subtilis)  (cytosol)

62. isotetradecanoyl-CDPdiacylglycerol:sn-glycerol-3-phosphate 3-phosphatidyltransferase, EC 2.7.8.5
   Glycerol-3-phosphate + CDP-1,2-diisotetradecanoylglycerol <-> CMP + Diisotetradecanoylphosphatidylglycerophosphate  (cytosol)
   Genes: 1590_._174_._peg_._1107

63. Phosphatidylglycerol synthase (n-C12:0), EC 2.7.8.5
   Glycerol-3-phosphate + CDP-1,2-didodecanoylglycerol <-> CMP + Phosphatidylglycerophosphate didodecanoyl  (cytosol)
   Genes: 1590_._174_._peg_._1107

64. Phosphatidylglycerol synthase (n-C16:1), EC 2.7.8.5
   Glycerol-3-phosphate + CDP-1,2-dihexadec-9-enoylglycerol <-> CMP + Phosphatidylglycerophosphate dihexadec-9-enoyl  (cytosol)
   Genes: 1590_._174_._peg_._1107

65. isoheptadecanoyl-glycerol-3-phosphate O-acyltransferase, EC 2.3.1.15
   Glycerol-3-phosphate + fa11coa -> CoA + 1-isoheptadecanoyl-sn-glycerol 3-phosphate  (cytosol)

66. isoheptadecanoyl-1-acylglycerol-3-phosphate O-acyltransferase, EC 2.3.1.51
   fa11coa + 1-isoheptadecanoyl-sn-glycerol 3-phosphate -> CoA + H+ + 1,2-diisoheptadecanoyl-sn-glycerol 3-phosphate  (cytosol)

67. isoheptadecanoyl-phosphatidate cytidylyltransferase, EC 2.7.7.41
   CTP + 1,2-diisoheptadecanoyl-sn-glycerol 3-phosphate <-> PPi + H+ + CDP-1,2-diisoheptadecanoylglycerol  (cytosol)
   Genes: 1590_._174_._peg_._3017

68. isoheptadecanoyl-CDPdiacylglycerol-serine O-phosphatidyltransferase, EC 2.7.8.8
   L-Serine + CDP-1,2-diisoheptadecanoylglycerol -> CMP + 2 H+ + Diisoheptadecanoylphosphatidylserine  (cytosol)

69. isoheptadecanoyl-phosphatidylserine decarboxylase, EC 4.1.1.65
   2 H+ + Diisoheptadecanoylphosphatidylserine -> CO2 + Diisoheptadecanoylphosphatidylethanolamine  (cytosol)

70. isoheptadecanoyl-phosphatidic acid phosphatase, EC 3.1.3.4
   H2O + 1,2-diisoheptadecanoyl-sn-glycerol 3-phosphate -> Phosphate + H+ + 1,2-Diisoheptadecanoyl-sn-glycerol  (cytosol)

71. isoheptadecanoyl-UDP-glucosyltransferase (monoglucosyl)
   UDP-glucose + 1,2-Diisoheptadecanoyl-sn-glycerol -> UDP + Monoglucosyl-1,2 diisoheptadecanoylglycerol  (cytosol)

72. isoheptadecanoyl-UDP-glucosyltransferase (diglucosyl)
   UDP-glucose + Monoglucosyl-1,2 diisoheptadecanoylglycerol -> UDP + Diglucosyl-1,2 diisoheptadecanoylglycerol  (cytosol)

73. isoheptadecanoyl-lipoteichoic acid synthesis (n=24), linked, unsubstituted, EC 2.7.8.12
   24 CDPglycerol + Diglucosyl-1,2 diisoheptadecanoylglycerol <-> 24 CMP + 24 H+ + Isoheptadecanoyllipoteichoic acid (n=24), linked, unsubstituted  (cytosol)
   Genes: 1590_._174_._peg_._1193

74. isoheptadecanoyl-lipoteichoic acid synthesis (n=24), linked, glucose substituted, EC 2.4.1.52
   24 UDP-glucose + Isoheptadecanoyllipoteichoic acid (n=24), linked, unsubstituted <-> 24 UDP + Isoheptadecanoyllipoteichoic acid (n=24), linked, glucose substituted  (cytosol)
   Genes: 1590_._174_._peg_._2033 or 1590_._174_._peg_._2034 or 1590_._174_._peg_._2035 or 1590_._174_._peg_._686

75. isoheptadecanoyl-lipoteichoic acid synthesis (n=24), unlinked, D-alanine substituted
   24 ATP + 24 D-Alanine + Isoheptadecanoyllipoteichoic acid (n=24), linked, unsubstituted -> 24 PPi + 24 AMP + 48 H+ + Isoheptadecanoyllipoteichoic acid (n=24), linked, D-alanine substituted  (cytosol)
   Genes: 1590_._174_._peg_._3048

76. isoheptadecanoyl-lipoteichoic acid synthesis (n=24), linked, N-acetylglucosamine substituted, EC 2.7.8.-
   24 UDP-N-acetylglucosamine + Isoheptadecanoyllipoteichoic acid (n=24), linked, unsubstituted -> 24 UDP + Isoheptadecanoyllipoteichoic acid (n=24), linked, N-acetyl-D-glucosamine  (cytosol)

77. Lysophospholipase L1 (2-acylglycerophosphotidate, n-C18:0) (periplasm), EC 3.1.1.5
   H+ + Glycerol-3-phosphate + ocdca -> H2O + 1-octadecanoyl-sn-glycerol 3-phosphate  (cytosol)

78. Phospholipase A2 (phosphatidate, n-C18:0) (periplasm), EC 3.1.1.4
   2 H+ + ocdca + 1-octadecanoyl-sn-glycerol 3-phosphate -> H2O + 1,2-dioctadecanoyl-sn-glycerol 3-phosphate  (cytosol)

79. CDP-diacylglycerol synthetase (n-C18:0), EC 2.7.7.41
   CTP + 1,2-dioctadecanoyl-sn-glycerol 3-phosphate <-> PPi + H+ + CDP-1,2-dioctadecanoylglycerol  (cytosol)
   Genes: 1590_._174_._peg_._3017

80. Phosphatidate phosphatase (n-C18:0), EC 3.1.3.4
   H2O + 1,2-dioctadecanoyl-sn-glycerol 3-phosphate -> Phosphate + H+ + 1,2-Diacyl-sn-glycerol dioctadecanoyl  (cytosol)

81. stearoyl-UDP-glucosyltransferase (monoglucosyl)
   UDP-glucose + 1,2-Diacyl-sn-glycerol dioctadecanoyl -> UDP + Monoglucosyl-1,2 distearoylglycerol  (cytosol)

82. stearoyl-UDP-glucosyltransferase (diglucosyl)
   UDP-glucose + Monoglucosyl-1,2 distearoylglycerol -> UDP + Diglucosyl-1,2 distearoylglycerol  (cytosol)

83. stearoyl-lipoteichoic acid synthesis (n=24), linked, unsubstituted, EC 2.7.8.12
   24 CDPglycerol + Diglucosyl-1,2 distearoylglycerol <-> 24 CMP + 24 H+ + Stearoyllipoteichoic acid (n=24), linked, unsubstituted  (cytosol)
   Genes: 1590_._174_._peg_._1193

84. stearoyl-lipoteichoic acid synthesis (n=24), linked, glucose substituted, EC 2.4.1.52
   24 UDP-glucose + Stearoyllipoteichoic acid (n=24), linked, unsubstituted <-> 24 UDP + Stearoyllipoteichoic acid (n=24), linked, glucose substituted  (cytosol)
   Genes: 1590_._174_._peg_._2033 or 1590_._174_._peg_._2034 or 1590_._174_._peg_._2035 or 1590_._174_._peg_._686

85. stearoyl-lipoteichoic acid synthesis (n=24), unlinked, D-alanine substituted
   24 ATP + 24 D-Alanine + Stearoyllipoteichoic acid (n=24), linked, unsubstituted -> 24 PPi + 24 AMP + 48 H+ + Stearoyllipoteichoic acid (n=24), linked, D-alanine substituted  (cytosol)
   Genes: 1590_._174_._peg_._3048

86. stearoyl-lipoteichoic acid synthesis (n=24), linked, N-acetylglucosamine substituted, EC 2.7.8.-
   24 UDP-N-acetylglucosamine + Stearoyllipoteichoic acid (n=24), linked, unsubstituted -> 24 UDP + Stearoyllipoteichoic acid (n=24), linked, N-acetyl-D-glucosamine  (cytosol)

87. anteisoheptadecanoyl-CDPdiacylglycerol-serine O-phosphatidyltransferase, EC 2.7.8.8
   L-Serine + CDP-1,2-dianteisoheptadecanoylglycerol -> CMP + 2 H+ + Dianteisoheptadecanoylphosphatidylserine  (cytosol)

88. anteisoheptadecanoyl-phosphatidylserine decarboxylase, EC 4.1.1.65
   2 H+ + Dianteisoheptadecanoylphosphatidylserine -> CO2 + Dianteisoheptadecanoylphosphatidylethanolamine  (cytosol)

89. anteisoheptadecanoyl-phosphatidic acid phosphatase, EC 3.1.3.4
   H2O + 1,2-dianteisoheptadecanoyl-sn-glycerol 3-phosphate -> Phosphate + H+ + 1,2-Dianteisoheptadecanoyl-sn-glycerol  (cytosol)

90. anteisoheptadecanoyl-UDP-glucosyltransferase (monoglucosyl)
   UDP-glucose + 1,2-Dianteisoheptadecanoyl-sn-glycerol -> UDP + Monoglucosyl-1,2 dianteisoheptadecanoylglycerol  (cytosol)

91. anteisoheptadecanoyl-UDP-glucosyltransferase (diglucosyl)
   UDP-glucose + Monoglucosyl-1,2 dianteisoheptadecanoylglycerol -> UDP + Diglucosyl-1,2 dianteisoheptadecanoylglycerol  (cytosol)

92. anteisoheptadecanoyl-lipoteichoic acid synthesis (n=24), linked, unsubstituted, EC 2.7.8.12
   24 CDPglycerol + Diglucosyl-1,2 dianteisoheptadecanoylglycerol <-> 24 CMP + 24 H+ + Anteisoheptadecanoyllipoteichoic acid (n=24), linked, unsubstituted  (cytosol)
   Genes: 1590_._174_._peg_._1193

93. anteisoheptadecanoyl-lipoteichoic acid synthesis (n=24), linked, glucose substituted, EC 2.4.1.52
   24 UDP-glucose + Anteisoheptadecanoyllipoteichoic acid (n=24), linked, unsubstituted <-> 24 UDP + Anteisoheptadecanoyllipoteichoic acid (n=24), linked, glucose substituted  (cytosol)
   Genes: 1590_._174_._peg_._2033 or 1590_._174_._peg_._2034 or 1590_._174_._peg_._2035 or 1590_._174_._peg_._686

94. anteisoheptadecanoyl-lipoteichoic acid synthesis (n=24), unlinked, D-alanine substituted
   24 ATP + 24 D-Alanine + Anteisoheptadecanoyllipoteichoic acid (n=24), linked, unsubstituted -> 24 PPi + 24 AMP + 48 H+ + Anteisoheptadecanoyllipoteichoic acid (n=24), linked, D-alanine substituted  (cytosol)
   Genes: 1590_._174_._peg_._3048

95. anteisoheptadecanoyl-lipoteichoic acid synthesis (n=24), linked, N-acetylglucosamine substituted, EC 2.7.8.-
   24 UDP-N-acetylglucosamine + Anteisoheptadecanoyllipoteichoic acid (n=24), linked, unsubstituted -> 24 UDP + Anteisoheptadecanoyllipoteichoic acid (n=24), linked, N-acetyl-D-glucosamine  (cytosol)

96. 12-methyl-tetra-decanoyl-ACP:[acyl-carrier-protein] transferase, EC 2.3.1.0
   CoA + 2 H+ + 12-methyl-tetra-decanoyl-ACP <-> fa4coa + ACP  (cytosol)
   Genes: 1590_._174_._peg_._649

97. 12-methyl-tridecanoyl-ACP:[acyl-carrier-protein] transferase, EC 2.3.1.0
   CoA + 2 H+ + 12-methyl-tridecanoyl-ACP <-> fa1coa + ACP  (cytosol)
   Genes: 1590_._174_._peg_._649

98. 15-methyl-hexa-decanoyl-ACP:[acyl-carrier-protein] transferase, EC 2.3.1.0
   CoA + 2 H+ + 15-methyl-hexa-decanoyl-ACP <-> fa11coa + ACP  (cytosol)
   Genes: 1590_._174_._peg_._649

99. 14-methyl-pentadecanoyl-ACP:[acyl-carrier-protein] transferase, EC 2.3.1.0
   CoA + 2 H+ + 14-methyl-pentadecanoyl-ACP <-> fa6coa + ACP  (cytosol)
   Genes: 1590_._174_._peg_._649

100. 3-methylbutanoyl-CoA:[acyl-carrier-protein] transferase, EC 2.3.1.0
   Isovaleryl-CoA + ACP <-> CoA + H+ + isovaleryl-ACP  (cytosol)
   Genes: 1590_._174_._peg_._649

101. 3-methylbutanoyl-ACP:malonyl-[acyl-carrier-protein] C-acyltransferase (decarboxylating), EC 2.3.1.0
   Malonyl-acyl-carrierprotein- + isovaleryl-ACP -> CO2 + ACP + 5-methyl-3-oxo-hexanoyl-ACP  (cytosol)
   Genes: (1590_._174_._peg_._651 or 1590_._174_._peg_._999) and 1590_._174_._peg_._647

102. 5-methyl-3-oxo-hexanoyl-ACP:NADP+ oxidoreductase, EC 1.1.1.0
   NADPH + H+ + 5-methyl-3-oxo-hexanoyl-ACP -> NADP + 5-methyl-3-hydroxy-hexanoyl-ACP  (cytosol)

103. 5-methyl-3-hydroxy-hexanoyl-ACP hydro-lyase, EC 4.2.1.0
   5-methyl-3-hydroxy-hexanoyl-ACP -> H2O + 5-methyl-trans-hex-2-enoyl-ACP  (cytosol)

104. 5-methyl-trans-hex-2-enoyl-ACP:NAD+ oxidoreductase (A-specific), EC 1.3.1.0
   NADH + H+ + 5-methyl-trans-hex-2-enoyl-ACP -> NAD + 5-methyl-hexanoyl-ACP  (cytosol)
   Genes: 1590_._174_._peg_._641

105. 5-methyl-hexanoyl-ACP:malonyl-[acyl-carrier-protein] C-acyltransferase (decarboxylating), EC 2.3.1.0
   Malonyl-acyl-carrierprotein- + 5-methyl-hexanoyl-ACP -> CO2 + ACP + 7-methyl-3-oxo-octanoyl-ACP  (cytosol)
   Genes: (1590_._174_._peg_._651 or 1590_._174_._peg_._999) and 1590_._174_._peg_._647

106. 7-methyl-3-oxo-octanoyl-ACP:NADP+ oxidoreductase, EC 1.1.1.0
   NADPH + H+ + 7-methyl-3-oxo-octanoyl-ACP -> NADP + 7-methyl-3-hydroxy-octanoyl-ACP  (cytosol)

107. 7-methyl-3-hydroxy-octanoyl-ACP hydro-lyase, EC 4.2.1.0
   7-methyl-3-hydroxy-octanoyl-ACP -> H2O + 7-methyl-trans-oct-2-enoyl-ACP  (cytosol)

108. 7-methyl-trans-oct-2-enoyl-ACP:NAD+ oxidoreductase (A-specific), EC 1.3.1.0
   NADH + H+ + 7-methyl-trans-oct-2-enoyl-ACP -> NAD + 7-methyl-octanoyl-ACP  (cytosol)
   Genes: 1590_._174_._peg_._641

109. 7-methyl-octanoyl-ACP:malonyl-[acyl-carrier-protein] C-acyltransferase (decarboxylating), EC 2.3.1.0
   Malonyl-acyl-carrierprotein- + 7-methyl-octanoyl-ACP -> CO2 + ACP + 9-methyl-3-oxo-decanoyl-ACP  (cytosol)
   Genes: (1590_._174_._peg_._651 or 1590_._174_._peg_._999) and 1590_._174_._peg_._647

110. 9-methyl-3-oxo-decanoyl-ACP:NADP+ oxidoreductase, EC 1.1.1.0
   NADPH + H+ + 9-methyl-3-oxo-decanoyl-ACP -> NADP + 9-methyl-3-hydroxy-decanoyl-ACP  (cytosol)

111. 9-methyl-3-hydroxy-decanoyl-ACP hydro-lyase, EC 4.2.1.0
   9-methyl-3-hydroxy-decanoyl-ACP -> H2O + 9-methyl-trans-dec-2-enoyl-ACP  (cytosol)

112. 9-methyl-trans-dec-2-enoyl-ACP:NAD+ oxidoreductase (A-specific), EC 1.3.1.0
   NADH + H+ + 9-methyl-trans-dec-2-enoyl-ACP -> NAD + 9-methyl-decanoyl-ACP  (cytosol)
   Genes: 1590_._174_._peg_._641

113. 9-methyl-decanoyl-ACP:malonyl-[acyl-carrier-protein] C-acyltransferase (decarboxylating), EC 2.3.1.0
   Malonyl-acyl-carrierprotein- + 9-methyl-decanoyl-ACP -> CO2 + ACP + 11-methyl-3-oxo-dodecanoyl-ACP  (cytosol)
   Genes: (1590_._174_._peg_._651 or 1590_._174_._peg_._999) and 1590_._174_._peg_._647

114. 11-methyl-3-oxo-dodecanoyl-ACP:NADP+ oxidoreductase, EC 1.1.1.0
   NADPH + H+ + 11-methyl-3-oxo-dodecanoyl-ACP -> NADP + 11-methyl-3-hydroxy-dodecanoyl-ACP  (cytosol)

115. 11-methyl-3-hydroxy-dodecanoyl-ACP hydro-lyase, EC 4.2.1.0
   11-methyl-3-hydroxy-dodecanoyl-ACP -> H2O + 11-methyl-trans-dodec-2-enoyl-ACP  (cytosol)

116. 11-methyl-trans-dodec-2-enoyl-ACP:NAD+ oxidoreductase (A-specific), EC 1.3.1.0
   NADH + H+ + 11-methyl-trans-dodec-2-enoyl-ACP -> NAD + 11-methyl-dodecanoyl-ACP  (cytosol)
   Genes: 1590_._174_._peg_._641

117. 11-methyl-dodecanoyl-ACP:malonyl-[acyl-carrier-protein] C-acyltransferase (decarboxylating), EC 2.3.1.0
   Malonyl-acyl-carrierprotein- + 11-methyl-dodecanoyl-ACP -> CO2 + ACP + 13-methyl-3-oxo-tetra-decanoyl-ACP  (cytosol)
   Genes: (1590_._174_._peg_._651 or 1590_._174_._peg_._999) and 1590_._174_._peg_._647

118. 13-methyl-3-oxo-tetra-decanoyl-ACP:NADP+ oxidoreductase, EC 1.1.1.0
   NADPH + H+ + 13-methyl-3-oxo-tetra-decanoyl-ACP -> NADP + 13-methyl-3-hydroxy-tetra-decanoyl-ACP  (cytosol)

119. 13-methyl-3-hydroxy-tetra-decanoyl-ACP hydro-lyase, EC 4.2.1.0
   13-methyl-3-hydroxy-tetra-decanoyl-ACP -> H2O + 13-methyl-trans-tetra-dec-2-enoyl-ACP  (cytosol)

120. 13-methyl-trans-tetra-dec-2-enoyl-ACP:NAD+ oxidoreductase (A-specific), EC 1.3.1.0
   NADH + H+ + 13-methyl-trans-tetra-dec-2-enoyl-ACP -> NAD + 13-methyl-tetra-decanoyl-ACP  (cytosol)
   Genes: 1590_._174_._peg_._641

121. 13-methyl-tetra-decanoyl-ACP:malonyl-[acyl-carrier-protein] C-acyltransferase (decarboxylating), EC 2.3.1.0
   Malonyl-acyl-carrierprotein- + 13-methyl-tetra-decanoyl-ACP -> CO2 + ACP + 15-methyl-3-oxo-hexa-decanoyl-ACP  (cytosol)
   Genes: (1590_._174_._peg_._651 or 1590_._174_._peg_._999) and 1590_._174_._peg_._647

122. 15-methyl-3-oxo-hexa-decanoyl-ACP:NADP+ oxidoreductase, EC 1.1.1.0
   NADPH + H+ + 15-methyl-3-oxo-hexa-decanoyl-ACP -> NADP + 15-methyl-3-hydroxy-hexa-decanoyl-ACP  (cytosol)

123. 15-methyl-3-hydroxy-hexa-decanoyl-ACP hydro-lyase, EC 4.2.1.0
   15-methyl-3-hydroxy-hexa-decanoyl-ACP -> H2O + 15-methyl-trans-hexa-dec-2-enoyl-ACP  (cytosol)

124. 15-methyl-trans-hexa-dec-2-enoyl-ACP:NAD+ oxidoreductase (A-specific), EC 1.3.1.0
   NADH + H+ + 15-methyl-trans-hexa-dec-2-enoyl-ACP -> NAD + 15-methyl-hexa-decanoyl-ACP  (cytosol)
   Genes: 1590_._174_._peg_._641

125. 4-methyl-3-oxo-hexanoyl-ACP:NADP+ oxidoreductase, EC 1.1.1.0
   NADPH + H+ + 4-methyl-3-oxo-hexanoyl-ACP -> NADP + 4-methyl-3-hydroxy-hexanoyl-ACP  (cytosol)

126. 4-methyl-3-hydroxy-hexanoyl-ACP hydro-lyase, EC 4.2.1.0
   4-methyl-3-hydroxy-hexanoyl-ACP -> H2O + 4-methyl-trans-hex-2-enoyl-ACP  (cytosol)

127. 4-methyl-trans-hex-2-enoyl-ACP:NAD+ oxidoreductase (A-specific), EC 1.3.1.0
   NADH + H+ + 4-methyl-trans-hex-2-enoyl-ACP -> NAD + 4-methyl-hexanoyl-ACP  (cytosol)
   Genes: 1590_._174_._peg_._641

128. 4-methyl-hexanoyl-ACP:malonyl-[acyl-carrier-protein] C-acyltransferase (decarboxylating), EC 2.3.1.0
   Malonyl-acyl-carrierprotein- + 4-methyl-hexanoyl-ACP -> CO2 + ACP + 6-methyl-3-oxo-octanoyl-ACP  (cytosol)
   Genes: (1590_._174_._peg_._651 or 1590_._174_._peg_._999) and 1590_._174_._peg_._647

129. 6-methyl-3-oxo-octanoyl-ACP:NADP+ oxidoreductase, EC 1.1.1.0
   NADPH + H+ + 6-methyl-3-oxo-octanoyl-ACP -> NADP + 6-methyl-3-hydroxy-octanoyl-ACP  (cytosol)

130. 6-methyl-3-hydroxy-octanoyl-ACP hydro-lyase, EC 4.2.1.0
   6-methyl-3-hydroxy-octanoyl-ACP -> H2O + 6-methyl-trans-oct-2-enoyl-ACP  (cytosol)

131. 6-methyl-trans-oct-2-enoyl-ACP:NAD+ oxidoreductase (A-specific), EC 1.3.1.0
   NADH + H+ + 6-methyl-trans-oct-2-enoyl-ACP -> NAD + 6-methyl-octanoyl-ACP  (cytosol)
   Genes: 1590_._174_._peg_._641

132. 6-methyl-octanoyl-ACP:malonyl-[acyl-carrier-protein] C-acyltransferase (decarboxylating), EC 2.3.1.0
   Malonyl-acyl-carrierprotein- + 6-methyl-octanoyl-ACP -> CO2 + ACP + 8-methyl-3-oxo-decanoyl-ACP  (cytosol)
   Genes: (1590_._174_._peg_._651 or 1590_._174_._peg_._999) and 1590_._174_._peg_._647

133. 8-methyl-3-oxo-decanoyl-ACP:NADP+ oxidoreductase, EC 1.1.1.0
   NADPH + H+ + 8-methyl-3-oxo-decanoyl-ACP -> NADP + 8-methyl-3-hydroxy-decanoyl-ACP  (cytosol)

134. 8-methyl-3-hydroxy-decanoyl-ACP hydro-lyase, EC 4.2.1.0
   8-methyl-3-hydroxy-decanoyl-ACP -> H2O + 8-methyl-trans-dec-2-enoyl-ACP  (cytosol)

135. 8-methyl-trans-dec-2-enoyl-ACP:NAD+ oxidoreductase (A-specific), EC 1.3.1.0
   NADH + H+ + 8-methyl-trans-dec-2-enoyl-ACP -> NAD + 8-methyl-decanoyl-ACP  (cytosol)
   Genes: 1590_._174_._peg_._641

136. 8-methyl-decanoyl-ACP:malonyl-[acyl-carrier-protein] C-acyltransferase (decarboxylating), EC 2.3.1.0
   Malonyl-acyl-carrierprotein- + 8-methyl-decanoyl-ACP -> CO2 + ACP + 10-methyl-3-oxo-dodecanoyl-ACP  (cytosol)
   Genes: (1590_._174_._peg_._651 or 1590_._174_._peg_._999) and 1590_._174_._peg_._647

137. 10-methyl-3-oxo-dodecanoyl-ACP:NADP+ oxidoreductase, EC 1.1.1.0
   NADPH + H+ + 10-methyl-3-oxo-dodecanoyl-ACP -> NADP + 10-methyl-3-hydroxy-dodecanoyl-ACP  (cytosol)

138. 10-methyl-3-hydroxy-dodecanoyl-ACP hydro-lyase, EC 4.2.1.0
   10-methyl-3-hydroxy-dodecanoyl-ACP -> H2O + 10-methyl-trans-dodec-2-enoyl-ACP  (cytosol)

139. 10-methyl-trans-dodec-2-enoyl-ACP:NAD+ oxidoreductase (A-specific), EC 1.3.1.0
   NADH + H+ + 10-methyl-trans-dodec-2-enoyl-ACP -> NAD + 10-methyl-dodecanoyl-ACP  (cytosol)
   Genes: 1590_._174_._peg_._641

140. 10-methyl-dodecanoyl-ACP:malonyl-[acyl-carrier-protein] C-acyltransferase (decarboxylating), EC 2.3.1.0
   Malonyl-acyl-carrierprotein- + 10-methyl-dodecanoyl-ACP -> CO2 + ACP + 12-methyl-3-oxo-tetra-decanoyl-ACP  (cytosol)
   Genes: (1590_._174_._peg_._651 or 1590_._174_._peg_._999) and 1590_._174_._peg_._647

141. 12-methyl-3-oxo-tetra-decanoyl-ACP:NADP+ oxidoreductase, EC 1.1.1.0
   NADPH + H+ + 12-methyl-3-oxo-tetra-decanoyl-ACP -> NADP + 12-methyl-3-hydroxy-tetra-decanoyl-ACP  (cytosol)

142. 12-methyl-3-hydroxy-tetra-decanoyl-ACP hydro-lyase, EC 4.2.1.0
   12-methyl-3-hydroxy-tetra-decanoyl-ACP -> H2O + 12-methyl-trans-tetra-dec-2-enoyl-ACP  (cytosol)

143. 12-methyl-trans-tetra-dec-2-enoyl-ACP:NAD+ oxidoreductase (A-specific), EC 1.3.1.0
   NADH + H+ + 12-methyl-trans-tetra-dec-2-enoyl-ACP -> NAD + 12-methyl-tetra-decanoyl-ACP  (cytosol)
   Genes: 1590_._174_._peg_._641